One subsystem of Pseudomonas_aeruginosa_PAO1_SEED_model (yw595/SEED), a genome-scale metabolic model of Pseudomonas aeruginosa PAO1: 5 reactions and 4 genes.

1. ATP:L-glutamate 5-phosphotransferase, EC 2.7.2.11
   ATP + L-Glutamate + H+ <-> ADP + L-Glutamyl 5-phosphate  (cytosol)
   Genes: peg.4565

2. L-Glutamate-5-semialdehyde:NADP+ 5-oxidoreductase (phosphorylationg), EC 1.2.1.41
   NADPH + L-Glutamyl 5-phosphate -> NADP + Phosphate + L-Glutamate5-semialdehyde  (cytosol)
   Genes: peg.4006

3. L-Proline:NAD+ 5-oxidoreductase, EC 1.5.1.2
   NAD + L-Proline <-> NADH + H+ + 1-Pyrroline-5-carboxylate  (cytosol)
   Genes: peg.394

4. L-Proline:NADP+ 5-oxidoreductase, EC 1.5.1.2
   NADP + L-Proline <-> NADPH + H+ + 1-Pyrroline-5-carboxylate  (cytosol)
   Genes: peg.394

5. L-Glutamate:NADP+ oxidoreductase (deaminating), EC 1.4.1.4
   H2O + NADP + L-Glutamate <-> NADPH + NH3 + 2-Oxoglutarate + H+  (cytosol)
   Genes: peg.4588

Subsystem: Proline Synthesis